Pathway: Nucleotide metabolism - Macrococcus equi
KEGG pathway maeq01232
Organism: Macrococcus equi (Prokaryotes > Bacteria > Bacilli > Macrococcus)
Derived from the reference map by orthology, which does not show that the pathway is active here.
Only part of this genome's gene assignments is listed here.
Class: Pathway map

Deoxyribonucleotide biosynthesis, ADP/GDP/CDP/UDP => dATP/dGTP/dCTP/dUTP (module M00053, complete in this genome):
Step 1: ADP => dADP. dADP + Thioredoxin disulfide + H2O <=> Thioredoxin + ADP (R02017, EC 1.17.4.1). Catalysed by ribonucleoside-diphosphate reductase alpha chain: nrdE (ACMGE4_07760); ribonucleoside-diphosphate reductase beta chain: nrdF (ACMGE4_07755).
Step 2: dADP <=> dATP. ATP + dADP <=> ADP + dATP (R01137, EC 2.7.4.6). Catalysed by nucleoside-diphosphate kinase: ndk (ACMGE4_04310).
Step 3: New starting compound: GDP => dGDP. dGDP + Thioredoxin disulfide + H2O <=> GDP + Thioredoxin (R02019, EC 1.17.4.1). Catalysed by ribonucleoside-diphosphate reductase alpha chain: nrdE; ribonucleoside-diphosphate reductase beta chain: nrdF.
Step 4: dGDP <=> dGTP. ATP + dGDP <=> ADP + dGTP (R01857, EC 2.7.4.6). Catalysed by nucleoside-diphosphate kinase: ndk.
Step 5: New starting compound: CDP => dCDP. dCDP + Thioredoxin disulfide + H2O <=> Thioredoxin + CDP (R02024, EC 1.17.4.1). Catalysed by ribonucleoside-diphosphate reductase alpha chain: nrdE; ribonucleoside-diphosphate reductase beta chain: nrdF.
Step 6: dCDP <=> dCTP. ATP + dCDP <=> ADP + dCTP (R02326, EC 2.7.4.6). Catalysed by nucleoside-diphosphate kinase: ndk.
Step 7: New starting compound: UDP <=> dUDP. dUDP + Thioredoxin disulfide + H2O <=> Thioredoxin + UDP (R02018, EC 1.17.4.1). Catalysed by ribonucleoside-diphosphate reductase alpha chain: nrdE; ribonucleoside-diphosphate reductase beta chain: nrdF.
Step 8: dUDP <=> dUTP. ATP + dUDP <=> ADP + dUTP (R02331, EC 2.7.4.6). Catalysed by nucleoside-diphosphate kinase: ndk.

Adenine ribonucleotide biosynthesis, IMP => ADP,ATP (module M00049, complete in this genome):
Step 1: IMP => N6-(1,2-Dicarboxyethyl)-AMP. Reaction R01135.
Step 2: N6-(1,2-Dicarboxyethyl)-AMP => AMP. N6-(1,2-Dicarboxyethyl)-AMP <=> Fumarate + AMP (R01083, EC 4.3.2.2). Catalysed by adenylosuccinate lyase: purB (ACMGE4_01085).
Step 3: AMP <=> ADP. Reaction R00127 or R00333.
Step 4: ADP <=> ATP. ATP + NDP <=> ADP + Nucleoside triphosphate (R00331, EC 2.7.4.6). Catalysed by nucleoside-diphosphate kinase: ndk.

Guanine ribonucleotide biosynthesis, IMP => GDP,GTP (module M00050, partly present):
Step 1: IMP => Xanthosine 5'-phosphate. Reaction R01130.
Step 2: Xanthosine 5'-phosphate => GMP. ATP + Xanthosine 5'-phosphate + Ammonia <=> AMP + Diphosphate + GMP (R01230, EC 6.3.5.2). Catalysed by GMP synthase (glutamine-hydrolysing): guaA (ACMGE4_11365). Alternatively: ATP + Xanthosine 5'-phosphate + L-Glutamine + H2O <=> AMP + Diphosphate + GMP + L-Glutamate (R01231, EC 6.3.5.2). Catalysed by GMP synthase (glutamine-hydrolysing): guaA.
Step 3: GMP <=> GDP. ATP + GMP <=> ADP + GDP (R00332, EC 2.7.4.8). Catalysed by guanylate kinase: gmk (ACMGE4_05890).
Step 4: GDP <=> GTP. ATP + GDP <=> ADP + GTP (R00330, EC 2.7.4.6). Catalysed by nucleoside-diphosphate kinase: ndk.

Pyrimidine deoxyribonucleotide biosynthesis, UDP => dTTP (module M00938, partly present):
Step 1: UDP <=> dUDP. Reaction R02018 (nrdE, nrdF), as in step 7 of module M00053.
Step 2: dUDP <=> dUTP. Reaction R02331 (ndk), as in step 8 of module M00053.
Step 3: dUTP => dUMP. Reaction R02100.
Step 4: dUMP => dTMP. Reaction R02101 or R06613.
Step 5: dTMP => dTDP. ATP + dTMP <=> ADP + dTDP (R02094, EC 2.7.4.9). Catalysed by dTMP kinase: tmk (ACMGE4_11550).
Step 6: dTDP <=> dTTP. ATP + dTDP <=> ADP + dTTP (R02093, EC 2.7.4.6). Catalysed by nucleoside-diphosphate kinase: ndk.

Pyrimidine ribonucleotide biosynthesis, UMP => UDP/UTP,CDP/CTP (module M00052, partly present):
Step 1: UMP <=> UDP. ATP + UMP <=> ADP + UDP (R00158, EC 2.7.4.22). Catalysed by uridylate kinase: pyrH (ACMGE4_05515).
Step 2: UDP <=> UTP. ATP + UDP <=> ADP + UTP (R00156, EC 2.7.4.6). Catalysed by nucleoside-diphosphate kinase: ndk.
Step 3: UTP => CTP. Reaction R00571 or R00573.
Step 4: CTP <=> CDP. ATP + CDP <=> ADP + CTP (R00570, EC 2.7.4.6). Catalysed by nucleoside-diphosphate kinase: ndk.

Further reactions:
* Inosine <=> Hypoxanthine. Inosine + Orthophosphate <=> Hypoxanthine + alpha-D-Ribose 1-phosphate (R01863, EC 2.4.2.1). Catalysed by purine-nucleoside phosphorylase: deoD (ACMGE4_10140).
* Guanosine <=> Guanine. Guanosine + Orthophosphate <=> Guanine + alpha-D-Ribose 1-phosphate (R02147, EC 2.4.2.1). Catalysed by purine-nucleoside phosphorylase: deoD.
* Hypoxanthine => IMP. IMP + Diphosphate <=> Hypoxanthine + 5-Phospho-alpha-D-ribose 1-diphosphate (R01132, EC 2.4.2.8). Catalysed by hypoxanthine phosphoribosyltransferase: hpt (ACMGE4_11695).
* GMP => IMP. IMP + Ammonia + NADP+ <=> GMP + NADPH + H+ (R01134, EC 1.7.1.7). Catalysed by GMP reductase: guaC (ACMGE4_05065), guaC (ACMGE4_10925).
* Deoxyguanosine <=> Guanine. Deoxyguanosine + Orthophosphate <=> Guanine + 2-Deoxy-D-ribose 1-phosphate (R01969, EC 2.4.2.1). Catalysed by purine-nucleoside phosphorylase: deoD.
* Guanine => GMP. GMP + Diphosphate <=> Guanine + 5-Phospho-alpha-D-ribose 1-diphosphate (R01229, EC 2.4.2.8). Catalysed by hypoxanthine phosphoribosyltransferase: hpt.
* dGMP <=> dGDP. ATP + dGMP <=> ADP + dGDP (R02090, EC 2.7.4.8). Catalysed by guanylate kinase: gmk.
* Uracil => UMP. UMP + Diphosphate <=> Uracil + 5-Phospho-alpha-D-ribose 1-diphosphate (R00966, EC 2.4.2.9). Catalysed by uracil phosphoribosyltransferase: upp (ACMGE4_00340); pyrimidine operon attenuation protein / uracil phosphoribosyltransferase: pyrR (ACMGE4_06200).
* Uridine => UMP. ATP + Uridine <=> ADP + UMP (R00964, EC 2.7.1.48). Catalysed by uridine kinase: udk (ACMGE4_03485).
* Uridine => UMP. GTP + Uridine <=> GDP + UMP (R00968, EC 2.7.1.48). Catalysed by uridine kinase: udk.
* Cytidine => CMP. ATP + Cytidine <=> ADP + CMP (R00513, EC 2.7.1.48). Catalysed by uridine kinase: udk.
* CMP <=> CDP. ATP + CMP <=> ADP + CDP (R00512, EC 2.7.4.25). Catalysed by CMP/dCMP kinase: cmk (ACMGE4_04260).
* Cytidine => CMP. GTP + Cytidine <=> GDP + CMP (R00517, EC 2.7.1.48). Catalysed by uridine kinase: udk.
* Cytidine => Uridine. Cytidine + H2O <=> Uridine + Ammonia (R01878, EC 3.5.4.5). Catalysed by cytidine deaminase: cdd (ACMGE4_03670).
* dUMP => dUDP. ATP + dUMP <=> ADP + dUDP (R02098, EC 2.7.4.9). Catalysed by dTMP kinase: tmk.
* dCMP <=> dCDP. ATP + dCMP <=> ADP + dCDP (R01665, EC 2.7.4.25). Catalysed by CMP/dCMP kinase: cmk.
* Deoxycytidine => Deoxyuridine. Deoxycytidine + H2O <=> Deoxyuridine + Ammonia (R02485, EC 3.5.4.5). Catalysed by cytidine deaminase: cdd.
* Adenosine <=> Adenine. Adenosine + Orthophosphate <=> Adenine + alpha-D-Ribose 1-phosphate (R01561, EC 2.4.2.1). Catalysed by purine-nucleoside phosphorylase: deoD.
* Xanthine => Xanthosine 5'-phosphate. Xanthosine 5'-phosphate + Diphosphate <=> Xanthine + 5-Phospho-alpha-D-ribose 1-diphosphate (R02142, EC 2.4.2.8). Catalysed by hypoxanthine phosphoribosyltransferase: hpt.
* Xanthosine <=> Xanthine. Xanthosine + Orthophosphate <=> Xanthine + alpha-D-Ribose 1-phosphate (R02297, EC 2.4.2.1). Catalysed by purine-nucleoside phosphorylase: deoD.
* ATP => dATP. ATP + Formate <=> dATP + CO2 + H2O (R11634, EC 1.1.98.6). Catalysed by ribonucleoside-triphosphate reductase (formate): nrdD (ACMGE4_12340).
* GTP => dGTP. GTP + Formate <=> dGTP + CO2 + H2O (R11633, EC 1.1.98.6). Catalysed by ribonucleoside-triphosphate reductase (formate): nrdD.
* UTP => dUTP. UTP + Formate <=> dUTP + CO2 + H2O (R11635, EC 1.1.98.6). Catalysed by ribonucleoside-triphosphate reductase (formate): nrdD.
* CTP => dCTP. CTP + Formate <=> dCTP + CO2 + H2O (R11636, EC 1.1.98.6). Catalysed by ribonucleoside-triphosphate reductase (formate): nrdD.
* dIDP <=> dITP. ATP + dIDP <=> ADP + dITP (R03530, EC 2.7.4.6). Catalysed by nucleoside-diphosphate kinase: ndk.
* Deoxyinosine <=> Hypoxanthine. Deoxyinosine + Orthophosphate <=> Hypoxanthine + 2-Deoxy-D-ribose 1-phosphate (R02748, EC 2.4.2.1). Catalysed by purine-nucleoside phosphorylase: deoD.
* IDP <=> ITP. ATP + IDP <=> ADP + ITP (R00722, EC 2.7.4.6). Catalysed by nucleoside-diphosphate kinase: ndk.
* Deoxyadenosine <=> Adenine. Deoxyadenosine + Orthophosphate <=> Adenine + 2-Deoxy-D-ribose 1-phosphate (R02557, EC 2.4.2.1). Catalysed by purine-nucleoside phosphorylase: deoD.

Modules complete in this genome:
* Adenine ribonucleotide biosynthesis, IMP => ADP,ATP (M00049)
* Deoxyribonucleotide biosynthesis, ADP/GDP/CDP/UDP => dATP/dGTP/dCTP/dUTP (M00053)
